sucrose degradation V (sucrose alpha-glucosidase) in an organism or community that the file does not name
Subsystem of L_lactis_310 (DriesClose/Validation-PaRMMoSaHN), a genome-scale metabolic model of an organism or community that the file does not name. It holds 11 reactions and 4 genes.

reaction | equation | compartment | EC | gene rule | PMID
sucrose glucohydrolase | H2O + Sucrose => D-Glucose + D-Fructose | cytosol | 3.2.1.26, 3.2.1.48 | MAHDIM_03940 or MAHDIM_04270 | -
ATP:D-fructose 1-phosphotransferase | ATP + D-Fructose => H+ + ADP + D-fructose-1-phosphate | cytosol | 2.7.1.3 | - | -
D-Fructose 1-phosphate D-glyceraldehyde-3-phosphate-lyase | D-fructose-1-phosphate <=> Glycerone-phosphate + D-Glyceraldehyde | cytosol | 4.1.2.13, 4.1.2.7 | MAHDIM_11065 | -
D-glyceraldehyde-3-phosphate aldose-ketose-isomerase | Glyceraldehyde3-phosphate <=> Glycerone-phosphate | cytosol | 5.3.1.1 | MAHDIM_06465 | -
D-fructose-1,6-bisphosphate D-glyceraldehyde-3-phosphate-lyase (glycerone-phosphate-forming) | D-fructose-1,6-bisphosphate <=> Glycerone-phosphate + Glyceraldehyde3-phosphate | cytosol | 4.1.2.13, 4.1.2.7 | MAHDIM_11065 | -
Sedoheptulose 1,7-bisphosphate D-glyceraldehyde-3-phosphate-lyase | Sedoheptulose 1,7-bisphosphate <=> D-Erythrose4-phosphate + Glycerone-phosphate | cytosol | 4.1.2.13, 4.1.2.7 | MAHDIM_11065 | -
beta-D-fructose-1,6-bisphosphate D-glyceraldehyde-3-phosphate-lyase (glycerone-phosphate-forming) | 1,6-di-O-phosphonato-beta-D-fructofuranose <=> Glycerone-phosphate + Glyceraldehyde3-phosphate | cytosol | 4.1.2.13, 4.1.2.7 | MAHDIM_11065 | -
ATP:D-glyceraldehyde 3-phosphotransferase | ATP + D-Glyceraldehyde => H+ + ADP + Glyceraldehyde3-phosphate | cytosol | 2.7.1.28 | - | -
ATP:sedoheptulose 1-phosphotransferase | ATP + Volemulose => ADP + Sedoheptulose 1-phosphate | cytosol | 2.7.1.3 | - | -
sucrose alpha-glucohydrolase | H2O + Sucrose => ALPHA-D-GLUCOSE + FRUCTOSE | cytosol | 3.2.1.26, 3.2.1.48 | MAHDIM_03940 | -
ATP:sedoheptulose 1-phosphotransferase | ATP + beta-D-Sedoheptulose => ADP + Sedoheptulose 1-phosphate | cytosol | 2.7.1.3 | - | -

Genes: MAHDIM_03940, MAHDIM_04270, MAHDIM_06465, MAHDIM_11065